Glycosaminoglycan degradation in Streptococcus pyogenes serotype M6 (strain ATCC BAA-946 / MGAS10394)
Subsystem of Path2Models BMID000000141101, a genome-scale metabolic model of Streptococcus pyogenes serotype M6 (strain ATCC BAA-946 / MGAS10394). It holds 2 reactions and 6 genes.
The model assigns no subsystems; reactions are grouped by the KEGG pathway of their KEGG reaction, so a group may be only a fragment of its pathway. Arrows are two-way because the pipeline did not curate directions.

1. MNXR17586_i, EC 3.2.1.35
   H2O + MNXM9283 ⇌ N-Acetylgalactosamine + MNXM9321  (intracellular)
   Genes: M6_Spy0059 or M6_Spy0993 or M6_Spy1203 or M6_Spy1332 or M6_Spy1348 or M6_Spy1550

2. MNXR60523_i, EC 3.2.1.35
   H2O + MNXM7898 ⇌ MNXM9321 + N-Acetylgalactosamine 4-sulfate  (intracellular)
   Genes: M6_Spy0059 or M6_Spy0993 or M6_Spy1203 or M6_Spy1332 or M6_Spy1348 or M6_Spy1550

Genes: M6_Spy0059, M6_Spy0993, M6_Spy1203, M6_Spy1332, M6_Spy1348, M6_Spy1550